Nucleotide metabolism - Bacillus sp. PM8313
KEGG pathway bapm01232
Organism: Bacillus sp. PM8313 (Prokaryotes > Bacteria > Bacilli > Caryophanales)
Derived from the reference map by orthology, which does not show that the pathway is active here.
Only part of this genome's gene assignments is listed here.
Class: Pathway map

Reactions:
- dTMP => dTDP. ATP + dTMP <=> ADP + dTDP (R02094, EC 2.7.4.9). Catalysed by dTMP kinase: tmk (K9N56_00220).
- Xanthosine 5'-phosphate => GMP. ATP + Xanthosine 5'-phosphate + Ammonia <=> AMP + Diphosphate + GMP (R01230, EC 6.3.5.2). Catalysed by GMP synthase (glutamine-hydrolysing): guaA (K9N56_03855).
- Xanthosine 5'-phosphate => GMP. ATP + Xanthosine 5'-phosphate + L-Glutamine + H2O <=> AMP + Diphosphate + GMP + L-Glutamate (R01231, EC 6.3.5.2). Catalysed by GMP synthase (glutamine-hydrolysing): guaA.
- Hypoxanthine => IMP. IMP + Diphosphate <=> Hypoxanthine + 5-Phospho-alpha-D-ribose 1-diphosphate (R01132, EC 2.4.2.8). Catalysed by hypoxanthine phosphoribosyltransferase: hpt (K9N56_00430).
- GMP => IMP. IMP + Ammonia + NADP+ <=> GMP + NADPH + H+ (R01134, EC 1.7.1.7). Catalysed by GMP reductase: guaC (K9N56_06610).
- Guanine => GMP. GMP + Diphosphate <=> Guanine + 5-Phospho-alpha-D-ribose 1-diphosphate (R01229, EC 2.4.2.8). Catalysed by hypoxanthine phosphoribosyltransferase: hpt.
- Uracil => UMP. UMP + Diphosphate <=> Uracil + 5-Phospho-alpha-D-ribose 1-diphosphate (R00966, EC 2.4.2.9). Catalysed by pyrimidine operon attenuation protein / uracil phosphoribosyltransferase: pyrR (K9N56_08885).
- Uridine => UMP. ATP + Uridine <=> ADP + UMP (R00964, EC 2.7.1.48). Catalysed by uridine kinase: udk (K9N56_16285).
- Uridine => UMP. GTP + Uridine <=> GDP + UMP (R00968, EC 2.7.1.48). Catalysed by uridine kinase: udk.
- Cytidine => CMP. ATP + Cytidine <=> ADP + CMP (R00513, EC 2.7.1.48). Catalysed by uridine kinase: udk.
- Cytidine => CMP. GTP + Cytidine <=> GDP + CMP (R00517, EC 2.7.1.48). Catalysed by uridine kinase: udk.
- dUMP => dUDP. ATP + dUMP <=> ADP + dUDP (R02098, EC 2.7.4.9). Catalysed by dTMP kinase: tmk.
- Deoxycytidine => dCMP. ATP + Deoxycytidine <=> ADP + dCMP (R01666, EC 2.7.1.74). Catalysed by deoxyadenosine/deoxycytidine kinase: dck (K9N56_00120).
- Xanthine => Xanthosine 5'-phosphate. Xanthosine 5'-phosphate + Diphosphate <=> Xanthine + 5-Phospho-alpha-D-ribose 1-diphosphate (R02142, EC 2.4.2.8). Catalysed by hypoxanthine phosphoribosyltransferase: hpt.
- Deoxyadenosine => dAMP. ATP + Deoxyadenosine <=> ADP + dAMP (R02089, EC 2.7.1.76). Catalysed by deoxyadenosine/deoxycytidine kinase: dck.
